AGORA 1.03 Bifidobacterium gallicum DSM 20093: genome-scale metabolic model of Bifidobacterium gallicum DSM 20093
AGORA reconstructs the metabolism of human gut microbes semi-automatically (Magnusdottir et al. 2017, PMID 27893703).

The model has 850 reactions, 770 metabolites and 471 genes. Metabolites by compartment: cytosol 647, extracellular space 123.

Subsystems (reactions, genes):
- Exchange/demand reaction: 130, 102
- Transport, extracellular: 115, 56
- Glycerophospholipid metabolism: 90, 11
- Nucleotide interconversion: 56, 23
- Cell wall biosynthesis: 31, 17
- Starch and sucrose metabolism: 26, 9
- Glycolysis/gluconeogenesis: 21, 15
- Valine, leucine, and isoleucine metabolism: 20, 9
- Pentose phosphate pathway: 20, 15
- Peptide metabolism: 18, 2
- Citric acid cycle: 17, 8
- Folate metabolism: 14, 8
- Glycine, serine, alanine, and threonine metabolism: 14, 16
- Purine catabolism: 12, 7
- Methionine and cysteine metabolism: 12, 9
- Pyruvate metabolism: 12, 11
- Fatty acid synthesis: 12, 3
- Purine synthesis: 12, 10
- Histidine metabolism: 12, 11
- Pyrimidine synthesis: 11, 16
- Phenylalanine metabolism: 11, 11
- NAD metabolism: 11, 9
- Arginine and proline metabolism: 10, 14
- Aminosugar metabolism: 10, 9
- Terpenoid backbone biosynthesis: 10, 7
- Tryptophan metabolism: 9, 7
- Lysine metabolism: 9, 9
- Vitamin B6 metabolism: 8, 6
- Pyrimidine catabolism: 8, 2
- CoA synthesis: 7, 5
- Pentose and glucuronate interconversions: 6, 7
- Alanine and aspartate metabolism: 6, 13
- Fructose and mannose metabolism: 6, 5
- Galactose metabolism: 6, 5
- Plant polysaccharide degradation: 6, 3
- Vitamin B2 metabolism: 5, 4
- Glutamate metabolism: 5, 6
- Thiamine metabolism: 5, 4
- Urea cycle: 4, 3
- Nucleotide salvage pathway: 4, 3
- Bile acid metabolism: 4, 1
- Inositol phosphate metabolism: 4, 2
- Reactions with no subsystem: 3, 9
- Ubiquinone and other terpenoid-quinone biosynthesis: 3, 2
- Glyoxylate and dicarboxylate metabolism: 3, 3
- Tyrosine metabolism: 3, 2
- Propanoate metabolism: 3, 3
- Unassigned: 3, 2
- beta-Alanine metabolism: 2, 1
- Biotin metabolism: 2, 3
- Cholesterol metabolism: 2, 1
- Nucleotide sugar metabolism: 2, 3
- Others: 2, 1
- Tropane, piperidine and pyridine alkaloid biosynthesis: 1, 0
- Glutathione metabolism: 1, 2
- Nitrogen metabolism: 1, 0
- Benzoate degradation: 1, 2
- Heme synthesis: 1, 1
- tRNA Charging: 1, 1
- Miscellaneous: 1, 1
- Oxidative phosphorylation: 1, 1
- Lipoate metabolism: 1, 1
- Butanoate metabolism: 1, 1
- Lipopolysaccharide biosynthesis: 1, 1
- ROS detoxification: 1, 1
- Sulfur metabolism: 1, 1

Biomass reaction biomass525: 0.0078094 acyl carrier protein + 0.092476 Peptidoglycan polymer (n subunits) + 0.50006 L-alanine + 0.0078094 S-Adenosyl-L-methionine + 0.28827 L-argininium(1+) + 0.23468 L-asparagine + 0.23468 L-aspartate(1-) + 40.1701 ATP + 0.0078094 calcium(2+) + 0.0078094 Chloride + 0.0078094 Coenzyme A + 0.0078094 Co2+ + 0.12988 CTP + 0.0078094 Cu2+ + 0.08898 L-cysteine + 0.011747 dATP + 0.011747 dCTP + 0.011747 dGTP + DNA replication + 0.011747 dTTP + 0.0078094 Flavin adenine dinucleotide oxidized + 0.0078094 Fe2+ + 0.0078094 Fe3+ + 0.25601 L-glutamine + 0.25601 L-glutamate(1-) + 0.5958 Glycine + 0.2091 GTP + 34.7965 Water + 0.092623 L-histidine + 0.28255 L-isoleucine + 0.0078094 potassium + 0.43866 L-leucine + 0.33355 L-lysinium(1+) + 0.14934 L-methionine + 0.0078094 magnesium + 0.0078094 Mn2+ + 0.0078094 Nicotinamide adenine dinucleotide + 0.0078094 Nicotinamide adenine dinucleotide phosphate + 0.18056 L-phenylalanine + 0.21543 L-proline + Protein biosynthesis + 0.0078094 Pyridoxal 5-phosphate + 0.0078094 Riboflavin + RNA transcription + 0.2097 L-serine + 0.0078094 sulfate + 0.24665 L-threonine + 0.055157 L-tryptophan + 0.13425 L-tyrosine + 0.092476 Undecaprenyl diphosphate + 0.14027 UTP + 0.4116 L-valine + 0.0078094 Zinc => 0.092476 Peptidoglycan polymer (n-1 subunits) + 40 ADP + 0.0078094 apoprotein + Produced biomass + 40 proton + 39.9922 hydrogenphosphate + 0.6024 Diphosphate